One subsystem of Lactobacillus murinus strain UBA7190 (Tjmoutinho/Lactobacillus), a genome-scale metabolic model of Ligilactobacillus murinus: 51 reactions and 42 genes.
The model file names no subsystems; reactions are grouped by the subsystem or pathway that their identifiers have in BiGG, VMH, KEGG or MetaCyc, so a group may be only a fragment of its pathway.

- H2O + ATP → ADP + Phosphate + H+ in the cytosol. ATP phosphohydrolase (protein-secreting) (EC 3.6.1.15, 3.6.1.3, 3.6.1.5), encoded by 1622_._19_._peg_._1519 or 1622_._19_._peg_._979.
- Phosphate + Inosine ⇌ HYXN + Ribose 1-phosphate in the cytosol. inosine:phosphate alpha-D-ribosyltransferase (EC 2.4.2.1, 2.4.2.15), encoded by 1622_._19_._peg_._1298.
- PRPP + HYXN → PPi + H+ + IMP in the cytosol. IMP:diphosphate phospho-D-ribosyltransferase (EC 2.4.2.8), encoded by 1622_._19_._peg_._171.
- GTP + L-Aspartate + IMP → Phosphate + GDP + 2 H+ + Adenylosuccinate in the cytosol. IMP:L-aspartate ligase (GDP-forming) (EC 6.3.4.4), encoded by 1622_._19_._peg_._1627.
- Adenylosuccinate ⇌ AMP + Fumarate in the cytosol. N6-(1,2-dicarboxyethyl)AMP AMP-lyase (fumarate-forming) (EC 4.3.2.2), encoded by 1622_._19_._peg_._129 or 1622_._19_._peg_._129.
- SAICAR ⇌ H+ + Fumarate + AICAR in the cytosol. 1-(5'-Phosphoribosyl)-5-amino-4-(N-succinocarboxamide)-imidazole AMP-lyase (EC 4.3.2.2), encoded by 1622_._19_._peg_._129 or 1622_._19_._peg_._129.
- 10-Formyltetrahydrofolate + AICAR ⇌ Tetrahydrofolate + FAICAR in the cytosol. 10-Formyltetrahydrofolate:5'-phosphoribosyl-5-amino-4-imidazolecarboxamide formyltransferase (EC 2.1.2.3), encoded by 1622_._19_._peg_._1441 and 1622_._19_._peg_._1441.
- 10-Formyltetrahydrofolate + GAR ⇌ H+ + Tetrahydrofolate + N-Formyl-GAR in the cytosol. 10-Formyltetrahydrofolate:5'-phosphoribosylglycinamide formyltransferase (EC 2.1.2.2), encoded by (1622_._19_._peg_._1440 or 1622_._19_._peg_._208) or (1622_._19_._peg_._1440 or 1622_._19_._peg_._208).
- H2O + ATP + L-Glutamine + N-Formyl-GAR → ADP + Phosphate + L-Glutamate + H+ + 5'-Phosphoribosylformylglycinamidine in the cytosol. 5'-Phosphoribosylformylglycinamide:L-glutamine amido-ligase (ADP-forming) (EC 6.3.5.3), encoded by 1622_._19_._peg_._202 and 1622_._19_._peg_._203 and 1622_._19_._peg_._204.
- ATP + 5'-Phosphoribosylformylglycinamidine ⇌ ADP + Phosphate + H+ + AIR in the cytosol. 2-(Formamido)-N1-(5-phosphoribosyl)acetamidine cyclo-ligase (ADP-forming) (EC 6.3.3.1), encoded by 1622_._19_._peg_._207 or 1622_._19_._peg_._207.
- H2O + IMP ⇌ FAICAR in the cytosol. IMP 1,2-hydrolase (decyclizing) (EC 2.1.2.3, 3.5.4.10), encoded by 1622_._19_._peg_._1441 and 1622_._19_._peg_._1441.
- H2O + NAD + IMP ⇌ NADH + H+ + XMP in the cytosol. IMP:NAD+ oxidoreductase (EC 1.1.1.205), encoded by 1622_._19_._peg_._137.
- H2O + ATP + L-Glutamine + XMP → PPi + AMP + L-Glutamate + 3 H+ + GMP in the cytosol. Xanthosine-5'-phosphate:L-glutamine amido-ligase (AMP-forming) (EC 6.3.5.2), no gene assigned.
- NADPH + 2 H+ + GMP → NADP + NH3 + IMP in the cytosol. inosine-5'-phosphate:NADP+ oxidoreductase (aminating) (EC 1.6.6.8, 1.7.1.7), encoded by 1622_._19_._peg_._1141.
- ATP + H+ + GMP ⇌ ADP + GDP in the cytosol. ATP:GMP phosphotransferase (EC 2.7.4.8), encoded by 1622_._19_._peg_._355 or 1622_._19_._peg_._355.
- H2O + Inosine ⇌ D-Ribose + HYXN in the cytosol. Inosine ribohydrolase (EC 3.2.2.1, 3.2.2.2, 3.2.2.8), encoded by 1622_._19_._peg_._367.
- H2O + Adenosine ⇌ D-Ribose + Adenine in the cytosol. Adenosine ribohydrolase (EC 3.2.2.1, 3.2.2.7, 3.2.2.8), encoded by 1622_._19_._peg_._367.
- H2O + Xanthosine ⇌ D-Ribose + XAN in the cytosol. Xanthosine ribohydrolase (EC 3.2.2.1, 3.2.2.8), encoded by 1622_._19_._peg_._367.
- H2O + Guanosine ⇌ D-Ribose + Guanine in the cytosol. Guanosine ribohydrolase (EC 3.2.2.1, 3.2.2.8), encoded by 1622_._19_._peg_._367.
- Phosphate + Guanosine ⇌ Guanine + Ribose 1-phosphate in the cytosol. guanosine:phosphate alpha-D-ribosyltransferase (EC 2.4.2.1, 2.4.2.15), encoded by 1622_._19_._peg_._1298.
- PRPP + Guanine → PPi + H+ + GMP in the cytosol. GMP:diphosphate 5-phospho-alpha-D-ribosyltransferase (EC 2.4.2.22, 2.4.2.7, 2.4.2.8), encoded by 1622_._19_._peg_._171.
- Phosphate + Deoxyguanosine ⇌ Guanine + deoxyribose-1-phosphate in the cytosol. Deoxyguanosine:orthophosphate ribosyltransferase (EC 2.4.2.1, 2.4.2.4), encoded by 1622_._19_._peg_._1298.
- Phosphate + Deoxyadenosine ⇌ Adenine + deoxyribose-1-phosphate in the cytosol. Deoxyadenosine:orthophosphate ribosyltransferase (EC 2.4.2.1), encoded by 1622_._19_._peg_._1298.
- PRPP + Adenine → PPi + AMP + H+ in the cytosol. AMP:diphosphate phospho-D-ribosyltransferase (EC 2.4.2.7, 2.4.2.8), encoded by 1622_._19_._peg_._1129.
- Phosphate + Adenosine ⇌ Adenine + Ribose 1-phosphate in the cytosol. Adenosine:phosphate alpha-D-ribosyltransferase (EC 2.4.2.1), encoded by 1622_._19_._peg_._1298.
- Phosphate + Urate-3-ribonucleoside ⇌ Urate + Ribose 1-phosphate in the cytosol. urate-3-ribonucleoside:phosphate D-ribosyltransferase (EC 2.4.2.16), encoded by 1622_._19_._peg_._1297.
- Phosphate + Xanthosine ⇌ XAN + Ribose 1-phosphate in the cytosol. Xanthosine:orthophosphate ribosyltransferase (EC 2.4.2.-, 2.4.2.1), encoded by 1622_._19_._peg_._1298.
- PRPP + XAN → PPi + H+ + XMP in the cytosol. XMP:pyrophosphate phosphoribosyltransferase (EC 2.4.2.22, 2.4.2.8), encoded by 1622_._19_._peg_._171 or 1622_._19_._peg_._265.
- Phosphate + Deoxyinosine ⇌ HYXN + deoxyribose-1-phosphate in the cytosol. Deoxyinosine:orthophosphate ribosyltransferase (EC 2.4.2.1, 2.4.2.4), encoded by 1622_._19_._peg_._1298.
- H2O + Guanosine 3',5'-bis(diphosphate) → PPi + GDP in the cytosol. guanosine-3',5'-bis(diphosphate) 3'-diphosphohydrolase (EC 3.1.7.2), encoded by 1622_._19_._peg_._362 or 1622_._19_._peg_._395.
- ATP + AMP + H+ ⇌ 2 ADP in the cytosol. ATP:AMP phosphotransferase (EC 2.7.4.3), encoded by 1622_._19_._peg_._1034.
- GTP + trdrd → H2O + dGTP + trdox in the cytosol. 2'-Deoxyguanosine 5'-triphosphate:oxydized-thioredoxin 2'-oxidoreductase (EC 1.17.4.2), encoded by 1622_._19_._peg_._1434.
- ATP + dGDP ⇌ ADP + dGTP in the cytosol. ATP:dGDP phosphotransferase (EC 2.7.4.6), encoded by 1622_._19_._peg_._922.
- 5-Hydroxy-2-oxo-4-ureido-2,5-dihydro-1H-imidazole-5-carboxylate → CO2 + (R)-Allantoin in the cytosol. rxn04457, no gene assigned.
- ATP + Deoxyguanosine ⇌ ADP + H+ + dGMP in the cytosol. ATP:deoxyguanosine 5'-phosphotransferase (EC 2.7.1.113), encoded by ((1622_._19_._peg_._1256 or 1622_._19_._peg_._749) and (1622_._19_._peg_._1256 or 1622_._19_._peg_._749)) or (1622_._19_._peg_._1256 or 1622_._19_._peg_._749).
- ATP + H+ + dGMP ⇌ ADP + dGDP in the cytosol. ATP:(d)GMP phosphotransferase (EC 2.7.4.12, 2.7.4.8), encoded by 1622_._19_._peg_._355 or 1622_._19_._peg_._355.
- H2O + L-Glutamine + PRPP → PPi + L-Glutamate + H+ + 5-Phosphoribosylamine in the cytosol. 5-phosphoribosylamine:diphosphate phospho-alpha-D-ribosyltransferase (glutamate-amidating) (EC 2.4.2.14), encoded by 1622_._19_._peg_._205 or 1622_._19_._peg_._206.
- ATP + Glycine + 5-Phosphoribosylamine → ADP + Phosphate + H+ + GAR in the cytosol. 5-Phospho-D-ribosylamine:glycine ligase (ADP-forming) (EC 6.3.4.13), encoded by 1622_._19_._peg_._1442.
- ATP + GDP ⇌ ADP + GTP in the cytosol. ATP:GDP phosphotransferase (EC 2.7.4.6), encoded by 1622_._19_._peg_._922.
- ATP + L-Aspartate + 5'-Phosphoribosyl-4-carboxy-5-aminoimidazole → ADP + Phosphate + H+ + SAICAR in the cytosol. 1-(5-Phosphoribosyl)-5-amino-4-carboxyimidazole:L-aspartate ligase (ADP-forming) (EC 6.3.2.6), encoded by 1622_._19_._peg_._201 or 1622_._19_._peg_._207.
- ATP + IDP ⇌ ADP + ITP in the cytosol. ATP:IDP phosphotransferase (EC 2.7.4.6), encoded by 1622_._19_._peg_._922.
- H2O + ADPribose → AMP + 2 H+ + ribose-5-phosphate in the cytosol. ADPribose ribophosphohydrolase (EC 3.6.1.-, 3.6.1.13, 3.6.1.21), encoded by 1622_._19_._peg_._1075.
- ATP + Deoxyadenosine ⇌ ADP + H+ + dAMP in the cytosol. ATP:deoxyadenosine 5'-phosphotransferase (EC 2.7.1.76), encoded by (1622_._19_._peg_._1256 or 1622_._19_._peg_._749) and (1622_._19_._peg_._1256 or 1622_._19_._peg_._749).
- ATP + H+ + dAMP ⇌ ADP + dADP in the cytosol. ATP:dAMP phosphotransferase (EC 2.7.4.11, 2.7.4.3), encoded by 1622_._19_._peg_._1034.
- ATP + dADP ⇌ ADP + dATP in the cytosol. ATP:dADP phosphotransferase (EC 2.7.4.6), encoded by 1622_._19_._peg_._922.
- ADP + trdrd → H2O + dADP + trdox in the cytosol. 2'-Deoxyadenosine 5'-diphosphate:oxidized-thioredoxin 2'-oxidoreductase (EC 1.17.4.1), encoded by 1622_._19_._peg_._675 and 1622_._19_._peg_._676 and 1622_._19_._peg_._677.
- ATP + GTP ⇌ AMP + 2 H+ + Guanosine 5'-triphosphate,3'-diphosphate in the cytosol. ATP:GTP 3'-diphosphotransferase (EC 2.7.6.5), encoded by (1622_._19_._peg_._362 or 1622_._19_._peg_._395) or 1622_._19_._peg_._1150.
- H2O + 2 H+ + Urea → CO2 + 2 NH3 in the cytosol. Urea amidohydrolase (EC 3.5.1.5), encoded by (1622_._19_._peg_._320 and 1622_._19_._peg_._321 and 1622_._19_._peg_._322) or (1622_._19_._peg_._324 and 1622_._19_._peg_._325).
- ATP + Adenosine ⇌ ADP + AMP + H+ in the cytosol. ATP:adenosine 5'-phosphotransferase (EC 2.7.1.20, 2.7.1.74), encoded by 1622_._19_._peg_._385.
- GDP + trdrd → H2O + dGDP + trdox in the cytosol. 2'-Deoxyguanosine 5'-diphosphate:oxidized-thioredoxin 2'-oxidoreductase (EC 1.17.4.1), encoded by 1622_._19_._peg_._675 and 1622_._19_._peg_._676 and 1622_._19_._peg_._677.
- ATP + trdrd → H2O + dATP + trdox in the cytosol. 2'-Deoxyadenosine 5'-triphosphate:oxydized-thioredoxin 2'-oxidoreductase (EC 1.17.4.2), encoded by 1622_._19_._peg_._1434.

Subsystem: Purine metabolism